Pathway: Carbon metabolism - Xenorhabdus bovienii CS03
KEGG pathway xbv01200
Organism: Xenorhabdus bovienii CS03 (Prokaryotes > Bacteria > Enterobacteria > Xenorhabdus)
Projected from a reference pathway through KEGG orthologs, so not all of it need apply to this organism.
Class: Pathway map

Carbon metabolism is the most basic aspect of life. This map presents an overall view of central carbon metabolism, where the number of carbons is shown for each compound denoted by a circle, excluding a cofactor (CoA, CoM, THF, or THMPT) that is replaced by an asterisk. The map contains carbon utilization pathways of glycolysis (map00010), pentose phosphate pathway (map00030), and citrate cycle (map00020), and six known carbon fixation pathways (map00710 and map00720) as well as some pathways of methane metabolism (map00680). The six carbon fixation pathways are: (1) reductive pentose phosphate cycle (Calvin cycle) in plants and cyanobacteria that perform oxygenic photosynthesis, (2) reductive citrate cycle in photosynthetic green sulfur bacteria and some chemolithoautotrophs, (3) 3-hydroxypropionate bi-cycle in photosynthetic green nonsulfur bacteria, two variants of 4-hydroxybutyrate pathways in Crenarchaeota called (4) hydroxypropionate-hydroxybutyrate cycle and (5) dicarboxylate-hydroxybutyrate cycle, and (6) reductive acetyl-CoA pathway in methanogenic bacteria.

## Pentose phosphate pathway (Pentose phosphate cycle) (module M00004, complete in this genome)
1) beta-D-Glucose 6-phosphate => D-Glucono-1,5-lactone 6-phosphate. beta-D-Glucose 6-phosphate + NADP+ <=> D-Glucono-1,5-lactone 6-phosphate + NADPH + H+ (R02736, EC 1.1.1.363, 1.1.1.49). Catalysed by glucose-6-phosphate 1-dehydrogenase: zwf (XBW1_1954). Alternatively: beta-D-Glucose 6-phosphate + NAD+ <=> D-Glucono-1,5-lactone 6-phosphate + NADH + H+ (R10907, EC 1.1.1.363). Catalysed by glucose-6-phosphate 1-dehydrogenase: zwf.
2) D-Glucono-1,5-lactone 6-phosphate => 6-Phospho-D-gluconate. D-Glucono-1,5-lactone 6-phosphate + H2O <=> 6-Phospho-D-gluconate (R02035, EC 3.1.1.31). Catalysed by 6-phosphogluconolactonase: pgl (XBW1_3466).
3) 6-Phospho-D-gluconate => D-Ribulose 5-phosphate. 6-Phospho-D-gluconate + NADP+ <=> D-Ribulose 5-phosphate + CO2 + NADPH + H+ (R01528, EC 1.1.1.44). Catalysed by 6-phosphogluconate dehydrogenase: gnd (XBW1_3381). Alternatively: 6-Phospho-D-gluconate + NAD+ <=> D-Ribulose 5-phosphate + CO2 + NADH + H+ (R10221, EC 1.1.1.343). Catalysed by 6-phosphogluconate dehydrogenase: gnd.
4) D-Ribulose 5-phosphate <=> D-Xylulose 5-phosphate (R01529, EC 5.1.3.1). Catalysed by ribulose-phosphate 3-epimerase: rpe (XBW1_0056).
5) From the product of step 3: D-Ribulose 5-phosphate <=> D-Ribose 5-phosphate. D-Ribose 5-phosphate <=> D-Ribulose 5-phosphate (R01056, EC 5.3.1.6). Catalysed by ribose 5-phosphate isomerase A: rpiA (XBW1_3881).
6) D-Ribose 5-phosphate + D-Xylulose 5-phosphate <=> Sedoheptulose 7-phosphate + D-Glyceraldehyde 3-phosphate. Sedoheptulose 7-phosphate + D-Glyceraldehyde 3-phosphate <=> D-Ribose 5-phosphate + D-Xylulose 5-phosphate (R01641, EC 2.2.1.1). Catalysed by transketolase: tktA (XBW1_1439).
7) Sedoheptulose 7-phosphate + D-Glyceraldehyde 3-phosphate <=> D-Erythrose 4-phosphate + D-Fructose 6-phosphate (R08575, EC 2.2.1.2). Catalysed by transaldolase: tal (XBW1_1094).
8) D-Erythrose 4-phosphate + D-Xylulose 5-phosphate <=> D-Fructose 6-phosphate + D-Glyceraldehyde 3-phosphate. D-Fructose 6-phosphate + D-Glyceraldehyde 3-phosphate <=> D-Erythrose 4-phosphate + D-Xylulose 5-phosphate (R01067, EC 2.2.1.1). Catalysed by transketolase: tktA.
9) D-Fructose 6-phosphate <=> alpha-D-Glucose 6-phosphate. alpha-D-Glucose 6-phosphate <=> D-Fructose 6-phosphate (R13199, EC 5.3.1.9). Catalysed by glucose-6-phosphate isomerase: pgi (XBW1_4126).
10) alpha-D-Glucose 6-phosphate <=> beta-D-Glucose 6-phosphate (R02739, EC 5.3.1.9). Catalysed by glucose-6-phosphate isomerase: pgi.

## Citrate cycle (TCA cycle, Krebs cycle) (module M00009, complete in this genome)
1) Acetyl-CoA + Oxaloacetate <=> Citrate. Citrate + CoA <=> Acetyl-CoA + H2O + Oxaloacetate (R00351, EC 2.3.3.1, 2.3.3.5). Catalysed by citrate synthase: gltA (XBW1_3500); 2-methylcitrate synthase: prpC (XBW1_1631), XBW1_3728.
2) Citrate => Isocitrate. Citrate <=> cis-Aconitate + H2O (R01325, EC 4.2.1.3). Catalysed by aconitate hydratase: acnA (XBW1_2034); aconitate hydratase 2 / 2-methylisocitrate dehydratase: acnB (XBW1_3888). Then: Isocitrate <=> cis-Aconitate + H2O (R01900, EC 4.2.1.3). Catalysed by aconitate hydratase: acnA; aconitate hydratase 2 / 2-methylisocitrate dehydratase: acnB. Alternatively: Citrate <=> Isocitrate (R01324, EC 4.2.1.3). Catalysed by aconitate hydratase: acnA; aconitate hydratase 2 / 2-methylisocitrate dehydratase: acnB.
3) Isocitrate => 2-Oxoglutarate. Isocitrate + NADP+ <=> Oxalosuccinate + NADPH + H+ (R01899, EC 1.1.1.42). Catalysed by isocitrate dehydrogenase: icd (XBW1_2457). Then: Oxalosuccinate <=> 2-Oxoglutarate + CO2 (R00268, EC 1.1.1.42). Catalysed by isocitrate dehydrogenase: icd. Alternatively: Isocitrate + NADP+ <=> 2-Oxoglutarate + CO2 + NADPH + H+ (R00267, EC 1.1.1.42). Catalysed by isocitrate dehydrogenase: icd.
4) 2-Oxoglutarate + Enzyme N6-(lipoyl)lysine => [Dihydrolipoyllysine-residue succinyltransferase] S-succinyldihydrolipoyllysine. 2-Oxoglutarate + Thiamin diphosphate <=> 3-Carboxy-1-hydroxypropyl-ThPP + CO2 (R00621, EC 1.2.4.2). Catalysed by 2-oxoglutarate dehydrogenase E1 component: sucA (XBW1_3495). Then: 3-Carboxy-1-hydroxypropyl-ThPP + Enzyme N6-(lipoyl)lysine <=> [Dihydrolipoyllysine-residue succinyltransferase] S-succinyldihydrolipoyllysine + Thiamin diphosphate (R03316, EC 1.2.4.2). Catalysed by 2-oxoglutarate dehydrogenase E1 component: sucA. Alternatively: 2-Oxoglutarate + Enzyme N6-(lipoyl)lysine <=> [Dihydrolipoyllysine-residue succinyltransferase] S-succinyldihydrolipoyllysine + CO2 (R01700, EC 1.2.4.2). Catalysed by 2-oxoglutarate dehydrogenase E1 component: sucA.
5) [Dihydrolipoyllysine-residue succinyltransferase] S-succinyldihydrolipoyllysine => Succinyl-CoA + Enzyme N6-(dihydrolipoyl)lysine. Succinyl-CoA + Enzyme N6-(dihydrolipoyl)lysine <=> CoA + [Dihydrolipoyllysine-residue succinyltransferase] S-succinyldihydrolipoyllysine (R02570, EC 2.3.1.61). Catalysed by 2-oxoglutarate dehydrogenase E2 component (dihydrolipoamide succinyltransferase): sucB (XBW1_3494).
6) Enzyme N6-(dihydrolipoyl)lysine => Enzyme N6-(lipoyl)lysine. Enzyme N6-(dihydrolipoyl)lysine + NAD+ <=> Enzyme N6-(lipoyl)lysine + NADH + H+ (R07618, EC 1.8.1.4). Catalysed by dihydrolipoyl dehydrogenase: lpdA (XBW1_3889).
7) Succinyl-CoA <=> Succinate. ATP + Succinate + CoA <=> ADP + Orthophosphate + Succinyl-CoA (R00405, EC 6.2.1.5). Catalysed by succinyl-CoA synthetase alpha subunit: sucD (XBW1_3492); succinyl-CoA synthetase beta subunit: sucC (XBW1_3493).
8) Succinate <=> Fumarate. Quinone + Succinate <=> Hydroquinone + Fumarate (R02164, EC 1.3.5.1). Catalysed by succinate dehydrogenase flavoprotein subunit: sdhA (XBW1_3497); succinate dehydrogenase iron-sulfur subunit: sdhB (XBW1_3496); succinate dehydrogenase cytochrome b subunit: sdhC (XBW1_3499); succinate dehydrogenase membrane anchor subunit: sdhD (XBW1_3498); succinate dehydrogenase flavoprotein subunit: frdA (XBW1_0456); succinate dehydrogenase iron-sulfur subunit: frdB (XBW1_0455); succinate dehydrogenase subunit C: frdC (XBW1_0454); succinate dehydrogenase subunit D: frdD (XBW1_0453).
9) Fumarate <=> (S)-Malate. (S)-Malate <=> Fumarate + H2O (R01082, EC 4.2.1.2). Catalysed by fumarate hydratase, class II: fumC (XBW1_2065).
10) (S)-Malate <=> Oxaloacetate. (S)-Malate + NAD+ <=> Oxaloacetate + NADH + H+ (R00342, EC 1.1.1.37). Catalysed by malate dehydrogenase: mdh (XBW1_4434).

## Glycolysis, core module involving three-carbon compounds (module M00002, complete in this genome)
1) Glycerone phosphate <=> D-Glyceraldehyde 3-phosphate. D-Glyceraldehyde 3-phosphate <=> Glycerone phosphate (R01015, EC 5.3.1.1). Catalysed by triosephosphate isomerase (TIM): tpiA (XBW1_4647).
2) D-Glyceraldehyde 3-phosphate <=> 3-Phospho-D-glyceroyl phosphate. D-Glyceraldehyde 3-phosphate + Orthophosphate + NAD+ <=> 3-Phospho-D-glyceroyl phosphate + NADH + H+ (R01061, EC 1.2.1.12). Catalysed by glyceraldehyde 3-phosphate dehydrogenase (phosphorylating): gapA (XBW1_2244).
3) 3-Phospho-D-glyceroyl phosphate <=> 3-Phospho-D-glycerate. ATP + 3-Phospho-D-glycerate <=> ADP + 3-Phospho-D-glyceroyl phosphate (R01512, EC 2.7.2.3). Catalysed by phosphoglycerate kinase: pgk (XBW1_1441).
4) 3-Phospho-D-glycerate <=> 2-Phospho-D-glycerate. 2-Phospho-D-glycerate <=> 3-Phospho-D-glycerate (R01518, EC 5.4.2.11). Catalysed by 2,3-bisphosphoglycerate-dependent phosphoglycerate mutase: gpmA (XBW1_3477); 2,3-bisphosphoglycerate-dependent phosphoglycerate mutase: gpmB (XBW1_1103).
5) 2-Phospho-D-glycerate <=> Phosphoenolpyruvate. 2-Phospho-D-glycerate <=> Phosphoenolpyruvate + H2O (R00658, EC 4.2.1.11). Catalysed by enolase 1/2/3: eno (XBW1_3956).
6) Phosphoenolpyruvate => Pyruvate. ATP + Pyruvate <=> ADP + Phosphoenolpyruvate (R00200, EC 2.7.1.40). Catalysed by pyruvate kinase: pykA (XBW1_1952), pykF (XBW1_2986).

## Glyoxylate cycle (module M00012, complete in this genome)
1) Acetyl-CoA + Oxaloacetate <=> Citrate. Reaction R00351 (gltA, prpC, XBW1_3728), as in step 1 of module M00009.
2) Citrate => cis-Aconitate. Reaction R01325 (acnA, acnB), as in step 2 of module M00009.
3) cis-Aconitate => Isocitrate. Reaction R01900 (acnA, acnB), as in step 2 of module M00009.
4) Isocitrate => Glyoxylate. Isocitrate <=> Succinate + Glyoxylate (R00479, EC 4.1.3.1). Catalysed by isocitrate/methylisocitrate lyase: aceA (XBW1_4132).
5) Acetyl-CoA + Glyoxylate <=> (S)-Malate. (S)-Malate + CoA <=> Acetyl-CoA + H2O + Glyoxylate (R00472, EC 2.3.3.9). Catalysed by malate synthase: aceB (XBW1_4133).
6) (S)-Malate <=> Oxaloacetate. Reaction R00342 (mdh), as in step 10 of module M00009.

## Glycine cleavage system (module M00621, complete in this genome)
1) Glycine + Lipoylprotein <=> [Protein]-S8-aminomethyldihydrolipoyllysine + CO2 (R03425, EC 1.4.4.2). Catalysed by glycine cleavage system P protein (glycine dehydrogenase): gcvP (XBW1_3871).
2) [Protein]-S8-aminomethyldihydrolipoyllysine + Tetrahydrofolate <=> Dihydrolipoylprotein + 5,10-Methylenetetrahydrofolate + Ammonia (R04125, EC 2.1.2.10). Catalysed by glycine cleavage system T protein (aminomethyltransferase): gcvT (XBW1_3873).
3) Dihydrolipoylprotein => Lipoylprotein. Dihydrolipoylprotein + NAD+ <=> Lipoylprotein + NADH + H+ (R03815, EC 1.8.1.4). Catalysed by dihydrolipoyl dehydrogenase: lpdA.
4) From the substrate of step 2: Glycine + Tetrahydrofolate => Ammonia + 5,10-Methylenetetrahydrofolate. Glycine + Tetrahydrofolate + NAD+ <=> 5,10-Methylenetetrahydrofolate + Ammonia + CO2 + NADH + H+ (R01221, EC 1.4.1.27). Catalysed by glycine cleavage system P protein (glycine dehydrogenase): gcvP; dihydrolipoyl dehydrogenase: lpdA; glycine cleavage system T protein (aminomethyltransferase): gcvT; glycine cleavage system H protein: gcvH (XBW1_3872).

## Serine biosynthesis, glycerate-3P => serine (module M00020, complete in this genome)
1) 3-Phospho-D-glycerate => 3-Phosphonooxypyruvate. 3-Phospho-D-glycerate + NAD+ <=> 3-Phosphonooxypyruvate + NADH + H+ (R01513, EC 1.1.1.95). Catalysed by D-3-phosphoglycerate dehydrogenase / 2-oxoglutarate reductase: serA (XBW1_3880).
2) 3-Phosphonooxypyruvate => O-Phospho-L-serine. O-Phospho-L-serine + 2-Oxoglutarate <=> 3-Phosphonooxypyruvate + L-Glutamate (R04173, EC 2.6.1.52). Catalysed by phosphoserine aminotransferase: serC (XBW1_3326).
3) O-Phospho-L-serine => L-Serine. O-Phospho-L-serine + H2O <=> L-Serine + Orthophosphate (R00582, EC 3.1.3.3). Catalysed by phosphoserine phosphatase: serB (XBW1_1111).

## Cysteine biosynthesis, serine => cysteine (module M00021, complete in this genome)
1) L-Serine => O-Acetyl-L-serine. L-Serine + Acetyl-CoA <=> O-Acetyl-L-serine + CoA (R00586, EC 2.3.1.30). Catalysed by serine O-acetyltransferase: cysE (XBW1_4677).
2) O-Acetyl-L-serine + Hydrogen sulfide => L-Cysteine. O-Acetyl-L-serine + Hydrogen sulfide <=> L-Cysteine + Acetate (R00897, EC 2.5.1.47). Catalysed by cysteine synthase: XBW1_0933, cysK (XBW1_1816).

## Phosphate acetyltransferase-acetate kinase pathway, acetyl-CoA => acetate (module M00579, complete in this genome)
1) Acetyl-CoA <=> Acetyl phosphate. Acetyl-CoA + Orthophosphate <=> CoA + Acetyl phosphate (R00230, EC 2.3.1.8). Catalysed by phosphate acetyltransferase: pta (XBW1_3147).
2) Acetyl phosphate <=> Acetate. ATP + Acetate <=> ADP + Acetyl phosphate (R00315, EC 2.7.2.1). Catalysed by acetate kinase: ackA (XBW1_3149).

## Reductive pentose phosphate cycle (Calvin cycle) (module M00165, partly present)
1) CO2 + D-Ribulose 1,5-bisphosphate => 3-Phospho-D-glycerate. Reaction R00024. No gene is listed for this step.
2) 3-Phospho-D-glycerate <=> 3-Phospho-D-glyceroyl phosphate. Reaction R01512 (pgk), as in step 3 of module M00002.
3) 3-Phospho-D-glyceroyl phosphate <=> D-Glyceraldehyde 3-phosphate. Reaction R01061 (gapA), as in step 2 of module M00002.
4) D-Glyceraldehyde 3-phosphate <=> Glycerone phosphate. Reaction R01015 (tpiA), as in step 1 of module M00002.
5) D-Glyceraldehyde 3-phosphate + Glycerone phosphate <=> D-Fructose 1,6-bisphosphate. D-Fructose 1,6-bisphosphate <=> Glycerone phosphate + D-Glyceraldehyde 3-phosphate (R01068, EC 4.1.2.13). Catalysed by fructose-bisphosphate aldolase, class II: fba (XBW1_1442); fructose-bisphosphate aldolase, class I: fbaB (XBW1_2417).
6) D-Fructose 1,6-bisphosphate => D-Fructose 6-phosphate. D-Fructose 1,6-bisphosphate + H2O <=> D-Fructose 6-phosphate + Orthophosphate (R00762, EC 3.1.3.11). Catalysed by fructose-1,6-bisphosphatase I: fbp (XBW1_4437).
7) D-Fructose 6-phosphate + D-Glyceraldehyde 3-phosphate <=> D-Erythrose 4-phosphate + D-Xylulose 5-phosphate. Reaction R01067 (tktA), as in step 8 of module M00004.
8) D-Erythrose 4-phosphate + Glycerone phosphate => Sedoheptulose 1,7-bisphosphate. Sedoheptulose 1,7-bisphosphate <=> Glycerone phosphate + D-Erythrose 4-phosphate (R01829, EC 4.1.2.13). Catalysed by fructose-bisphosphate aldolase, class II: fba; fructose-bisphosphate aldolase, class I: fbaB.
9) From the product of step 7: D-Erythrose 4-phosphate + D-Fructose 6-phosphate <=> Sedoheptulose 7-phosphate + D-Glyceraldehyde 3-phosphate. Reaction R08575 (tal), as in step 7 of module M00004.
10) From the product of step 8: Sedoheptulose 1,7-bisphosphate => Sedoheptulose 7-phosphate. Reaction R01845. No gene is listed for this step.
11) Sedoheptulose 7-phosphate + D-Glyceraldehyde 3-phosphate <=> D-Ribose 5-phosphate + D-Xylulose 5-phosphate. Reaction R01641 (tktA), as in step 6 of module M00004.
12) D-Ribose 5-phosphate <=> D-Ribulose 5-phosphate. Reaction R01056 (rpiA), as in step 5 of module M00004.
13) From the product of step 11: D-Xylulose 5-phosphate <=> D-Ribulose 5-phosphate. Reaction R01529 (rpe), as in step 4 of module M00004.
14) D-Ribulose 5-phosphate => D-Ribulose 1,5-bisphosphate. ATP + D-Ribulose 5-phosphate <=> ADP + D-Ribulose 1,5-bisphosphate (R01523, EC 2.7.1.19). Catalysed by phosphoribulokinase: prkB (XBW1_0375).

## C4-dicarboxylic acid cycle, phosphoenolpyruvate carboxykinase type (module M00170, partly present)
1) Phosphoenolpyruvate => Oxaloacetate. Orthophosphate + Oxaloacetate <=> H2O + Phosphoenolpyruvate + CO2 (R00345, EC 4.1.1.31). Catalysed by phosphoenolpyruvate carboxylase: ppc (XBW1_4627).
2) Oxaloacetate <=> L-Aspartate. Reaction R00355. No gene is listed for this step.
3) L-Aspartate <=> Oxaloacetate. Reaction R00355. No gene is listed for this step.
4) Oxaloacetate => Phosphoenolpyruvate. ATP + Oxaloacetate <=> ADP + Phosphoenolpyruvate + CO2 (R00341, EC 4.1.1.49). Catalysed by phosphoenolpyruvate carboxykinase (ATP): pckA (XBW1_0074).

## Further reactions
* Acetyl-CoA => Malonyl-CoA. ATP + Acetyl-CoA + HCO3- <=> ADP + Orthophosphate + Malonyl-CoA (R00742, EC 6.4.1.2). Catalysed by acetyl-CoA carboxylase, biotin carboxylase subunit: accC (XBW1_0532); acetyl-CoA carboxylase carboxyl transferase subunit alpha: accA (XBW1_4156); acetyl-CoA carboxylase carboxyl transferase subunit beta: accD (XBW1_3117); acetyl-CoA carboxylase biotin carboxyl carrier protein: accB (XBW1_0533); acetyl-CoA/propionyl-CoA/long-chain acyl-CoA carboxylase, biotin carboxylase, biotin carboxyl carrier protein: bccA (XBW1_0450).
* 3-Hydroxypropionyl-CoA => Propenoyl-CoA. 3-Hydroxypropionyl-CoA <=> Propenoyl-CoA + H2O (R03045, EC 4.2.1.17). Catalysed by 3-hydroxyacyl-CoA dehydrogenase / enoyl-CoA hydratase / 3-hydroxybutyryl-CoA epimerase: fadJ (XBW1_1859); 3-hydroxyacyl-CoA dehydrogenase / enoyl-CoA hydratase / 3-hydroxybutyryl-CoA epimerase / enoyl-CoA isomerase: fadB (XBW1_4065).
* Propanoyl-CoA => (S)-Methylmalonyl-CoA. ATP + Propanoyl-CoA + HCO3- <=> ADP + Orthophosphate + (S)-Methylmalonyl-CoA (R01859, EC 6.4.1.3). Catalysed by acetyl-CoA/propionyl-CoA/long-chain acyl-CoA carboxylase, biotin carboxylase, biotin carboxyl carrier protein: bccA.
* Crotonoyl-CoA <=> (S)-3-Hydroxybutanoyl-CoA. (S)-3-Hydroxybutanoyl-CoA <=> Crotonoyl-CoA + H2O (R03026, EC 4.2.1.17). Catalysed by 3-hydroxyacyl-CoA dehydrogenase / enoyl-CoA hydratase / 3-hydroxybutyryl-CoA epimerase: fadJ; 3-hydroxyacyl-CoA dehydrogenase / enoyl-CoA hydratase / 3-hydroxybutyryl-CoA epimerase / enoyl-CoA isomerase: fadB.
* (S)-3-Hydroxybutanoyl-CoA <=> Acetoacetyl-CoA. (S)-3-Hydroxybutanoyl-CoA + NAD+ <=> Acetoacetyl-CoA + NADH + H+ (R01975, EC 1.1.1.35). Catalysed by 3-hydroxyacyl-CoA dehydrogenase / enoyl-CoA hydratase / 3-hydroxybutyryl-CoA epimerase: fadJ; 3-hydroxyacyl-CoA dehydrogenase / enoyl-CoA hydratase / 3-hydroxybutyryl-CoA epimerase / enoyl-CoA isomerase: fadB.
* Pyruvate => Phosphoenolpyruvate. ATP + Pyruvate + H2O <=> AMP + Phosphoenolpyruvate + Orthophosphate (R00199, EC 2.7.9.2). Catalysed by pyruvate, water dikinase: ppsA (XBW1_2993).
* D-Fructose 6-phosphate => D-Fructose 1,6-bisphosphate. ATP + D-Fructose 6-phosphate <=> ADP + D-Fructose 1,6-bisphosphate (R00756, EC 2.7.1.11). Catalysed by 6-phosphofructokinase 1: pfkA (XBW1_4649).
* Glycine => L-Serine. 5,10-Methylenetetrahydrofolate + Glycine + H2O <=> Tetrahydrofolate + L-Serine (R00945, EC 2.1.2.1). Catalysed by glycine hydroxymethyltransferase: glyA (XBW1_1771).
* (S)-Malate <=> Pyruvate. (S)-Malate + NAD+ <=> Pyruvate + CO2 + NADH + H+ (R00214, EC 1.1.1.38). Catalysed by malate dehydrogenase (oxaloacetate-decarboxylating): sfcA (XBW1_3398).
* Acetate => Acetyl-CoA. ATP + Acetate + CoA <=> AMP + Diphosphate + Acetyl-CoA (R00235, EC 6.2.1.1). Catalysed by acetyl-CoA synthetase: acs (XBW1_0052).
* 10-Formyltetrahydrofolate => 5,10-Methenyltetrahydrofolate. 5,10-Methenyltetrahydrofolate + H2O <=> 10-Formyltetrahydrofolate + H+ (R01655, EC 3.5.4.9). Catalysed by methylenetetrahydrofolate dehydrogenase (NADP+) / methenyltetrahydrofolate cyclohydrolase: folD (XBW1_0876).
* 5,10-Methenyltetrahydrofolate => 5,10-Methylenetetrahydrofolate. 5,10-Methylenetetrahydrofolate + NADP+ <=> 5,10-Methenyltetrahydrofolate + NADPH (R01220, EC 1.5.1.5). Catalysed by methylenetetrahydrofolate dehydrogenase (NADP+) / methenyltetrahydrofolate cyclohydrolase: folD.
* 5,10-Methylenetetrahydrofolate => 5-Methyltetrahydrofolate. 5-Methyltetrahydrofolate + NAD+ <=> 5,10-Methylenetetrahydrofolate + NADH + H+ (R07168, EC 1.5.1.54). Catalysed by methylenetetrahydrofolate reductase (NADH): metF (XBW1_4623).
* Propanoyl-CoA => Propenoyl-CoA. Propanoyl-CoA + Oxygen <=> Propenoyl-CoA + Hydrogen peroxide (R12356, EC 1.3.3.6). Catalysed by acyl-CoA oxidase: XBW1_2150.
* 3-Oxopropanoate => Acetyl-CoA. 3-Oxopropanoate + CoA + NAD+ <=> Acetyl-CoA + CO2 + NADH + H+ (R00705, EC 1.2.1.18, 1.2.1.27). Catalysed by malonate-semialdehyde dehydrogenase (acetylating) / methylmalonate-semialdehyde dehydrogenase: iolA (XBW1_0078).
* 3-Oxopropanoate => Acetyl-CoA. 3-Oxopropanoate + CoA + NADP+ <=> Acetyl-CoA + CO2 + NADPH + H+ (R00706, EC 1.2.1.18). Catalysed by malonate-semialdehyde dehydrogenase (acetylating) / methylmalonate-semialdehyde dehydrogenase: iolA.
* 2-Dehydro-3-deoxy-6-phospho-D-gluconate <=> D-Glyceraldehyde 3-phosphate + Pyruvate (R05605, EC 4.1.2.14). Catalysed by 2-dehydro-3-deoxyphosphogluconate aldolase / (4S)-4-hydroxy-2-oxoglutarate aldolase: eda (XBW1_4129).
* (S)-Malate <=> Pyruvate + CO2. (S)-Malate + NADP+ <=> Pyruvate + CO2 + NADPH + H+ (R00216, EC 1.1.1.40). Catalysed by malate dehydrogenase (oxaloacetate-decarboxylating)(NADP+): maeB (XBW1_2381).
* D-Ribose 5-phosphate <=> 5-Phospho-alpha-D-ribose 1-diphosphate. ATP + D-Ribose 5-phosphate <=> AMP + 5-Phospho-alpha-D-ribose 1-diphosphate (R01049, EC 2.7.6.1). Catalysed by ribose-phosphate pyrophosphokinase: prs (XBW1_1907).
* (Z)-But-2-ene-1,2,3-tricarboxylate <=> (2S,3R)-3-Hydroxybutane-1,2,3-tricarboxylate. (2S,3R)-3-Hydroxybutane-1,2,3-tricarboxylate <=> (Z)-But-2-ene-1,2,3-tricarboxylate + H2O (R04425, EC 4.2.1.99). Catalysed by aconitate hydratase 2 / 2-methylisocitrate dehydratase: acnB; aconitate hydratase A / 2-methylisocitrate dehydratase: acnA.
* Pyruvate => Acetyl-CoA. Pyruvate + CoA + NAD+ <=> Acetyl-CoA + CO2 + NADH + H+ (R00209, EC 1.2.1.104). Catalysed by pyruvate dehydrogenase E1 component: aceE (XBW1_3891); dihydrolipoyl dehydrogenase: lpdA; pyruvate dehydrogenase E2 component (dihydrolipoyllysine-residue acetyltransferase): aceF (XBW1_3890).
* Butanoyl-CoA => Crotonoyl-CoA. Butanoyl-CoA + FAD <=> FADH2 + Crotonoyl-CoA (R01175, EC 1.3.3.6). Catalysed by acyl-CoA oxidase: XBW1_2150.
* (S)-3-Hydroxybutanoyl-CoA <=> Acetoacetyl-CoA. (S)-3-Hydroxybutanoyl-CoA + NADP+ <=> Acetoacetyl-CoA + NADPH + H+ (R01976, EC 1.1.1.157). Catalysed by 3-hydroxybutyryl-CoA dehydrogenase: paaH (XBW1_0157), xcnB (XBW1_0726), hbd (XBW1_2552).
* 2-Oxoglutarate => Succinyl-CoA. 2-Oxoglutarate + CoA + NAD+ <=> Succinyl-CoA + CO2 + NADH + H+ (R08549, EC 1.2.1.105). Catalysed by 2-oxoglutarate dehydrogenase E1 component: sucA; dihydrolipoyl dehydrogenase: lpdA; 2-oxoglutarate dehydrogenase E2 component (dihydrolipoamide succinyltransferase): sucB.
* alpha-D-Glucose 6-phosphate <=> beta-D-Fructose 6-phosphate (R02740, EC 5.3.1.9). Catalysed by glucose-6-phosphate isomerase: pgi.
* L-Serine => Ammonia + Pyruvate. L-Serine <=> Pyruvate + Ammonia (R00220, EC 4.3.1.17, 4.3.1.19). Catalysed by L-serine dehydratase: sdaA (XBW1_2362); threonine dehydratase: ilvA (XBW1_4546).
* Formate => CO2. Formate + NAD+ <=> H+ + CO2 + NADH (R00519, EC 1.17.1.9). Catalysed by formate dehydrogenase major subunit: XBW1_4749.
* D-Gluconic acid => 6-Phospho-D-gluconate. ATP + D-Gluconic acid <=> ADP + 6-Phospho-D-gluconate (R01737, EC 2.7.1.12). Catalysed by gluconokinase: gntK (XBW1_4236).
* Formaldehyde => Formate. S-Formylglutathione + H2O <=> Formate + Glutathione (R00527, EC 3.1.2.12). Catalysed by S-formylglutathione hydrolase: frmB (XBW1_4097).
* Formaldehyde => Formate. S-(Hydroxymethyl)glutathione + NAD+ <=> S-Formylglutathione + NADH + H+ (R06983, EC 1.1.1.284). Catalysed by S-(hydroxymethyl)glutathione dehydrogenase / alcohol dehydrogenase: frmA (XBW1_4096).
* D-Glucono-1,5-lactone => D-Gluconic acid. D-Glucono-1,5-lactone + H2O <=> D-Gluconic acid (R01519, EC 3.1.1.17). Catalysed by gluconolactonase: XBW1_2079.

## Other genes on the map
* prpB (XBW1_1632): Methylisocitrate lyase [K03417; EC 4.1.3.30]

## Modules complete in this genome
* Serine biosynthesis, glycerate-3P => serine (M00020)
* Cysteine biosynthesis, serine => cysteine (M00021)
* Citrate cycle, first carbon oxidation, oxaloacetate => 2-oxoglutarate (M00010)
* Citrate cycle, second carbon oxidation, 2-oxoglutarate => oxaloacetate (M00011)
* Glyoxylate cycle (M00012)
* Glycolysis, core module involving three-carbon compounds (M00002)
* Pentose phosphate pathway (Pentose phosphate cycle) (M00004)
* PRPP biosynthesis, ribose-5P => PRPP (M00005)
* Pentose phosphate pathway, oxidative phase, glucose-6P => ribulose-5P (M00006)
* Pentose phosphate pathway, non-oxidative phase, fructose-6P => ribose-5P (M00007)
* Citrate cycle (TCA cycle, Krebs cycle) (M00009)
* Glycine cleavage system (M00621)
* Phosphate acetyltransferase-acetate kinase pathway, acetyl-CoA => acetate (M00579)
* CAM (Crassulacean acid metabolism), dark (M00168)
* Pyruvate oxidation, pyruvate => acetyl-CoA (M00307)
